One subsystem of Oscillatoria-nigro-viridis (paromita98/RECONSTRUCTION-OF-GENOME-SCALE-METABOLIC-MODEL), a genome-scale metabolic model of an organism or community that the file does not name: 8 reactions and 1 gene.

1. L-Glutamate 5-semialdehyde:NAD+ oxidoreductase, EC 1.2.1.88, 1.5.1.12
   H2O + NAD + L-Glutamate5-semialdehyde → 2 H+ + NADH + L-Glutamate  (cytosol)
   Genes: NC_019729_1_976207_977715

2. L-glutamate 5-semialdehyde dehydratase (spontaneous)
   L-Glutamate5-semialdehyde → H2O + H+ + 1-Pyrroline-5-carboxylate  (cytosol)

3. (S)-1-pyrroline-5-carboxylate:NAD+ oxidoreductase, EC 1.2.1.88, 1.5.1.12
   2 H2O + NAD + 1-Pyrroline-5-carboxylate → H+ + NADH + L-Glutamate  (cytosol)
   Genes: NC_019729_1_976207_977715

4. (S)-1-pyrroline-5-carboxylate:NADP+ oxidoreductase, EC 1.2.1.88, 1.5.1.12
   2 H2O + NADP + 1-Pyrroline-5-carboxylate → H+ + L-Glutamate + NADPH  (cytosol)
   Genes: NC_019729_1_976207_977715

5. L-1-Pyrroline-3-hydroxy-5-carboxylate:NAD+ oxidoreductase, EC 1.2.1.88, 1.5.1.12
   2 H2O + NAD + 3-Hydroxy-L-1-pyrroline-5-carboxylate ⇌ H+ + NADH + 4-Hydroxy-L-glutamate  (cytosol)
   Genes: NC_019729_1_976207_977715

6. L-1-Pyrroline-3-hydroxy-5-carboxylate:NADP+ oxidoreductase, EC 1.2.1.88, 1.5.1.12
   2 H2O + NADP + 3-Hydroxy-L-1-pyrroline-5-carboxylate ⇌ H+ + NADPH + 4-Hydroxy-L-glutamate  (cytosol)
   Genes: NC_019729_1_976207_977715

7. L-erythro-4-Hydroxyglutamate:NAD+ oxidoreductase, EC 1.2.1.88, 1.5.1.12
   2 H+ + NADH + 4-Hydroxy-L-glutamate ⇌ H2O + NAD + L-4-Hydroxyglutamatesemialdehyde  (cytosol)
   Genes: NC_019729_1_976207_977715

8. proline oxidase, EC 1.5.1.2
   L-Proline + Ubiquinone-8 → H+ + 1-Pyrroline-5-carboxylate + Ubiquinol-8  (cytosol)

Subsystem: L-proline degradation I